Gut microbiome atlas model msp_0390: Selenocompound metabolism
Organism: Bacteroides sp. CAG:1076 (metagenomic species pangenome msp_0390)
3 reactions.
The model file names no subsystems; reactions are grouped by the subsystem or pathway that their identifiers have in BiGG, VMH, KEGG or MetaCyc, so a group may be only a fragment of its pathway.

1. ATP:sulfate adenylyltransferase (rxn03373), EC 2.7.7.4
   ATP + Selenate ⇌ PPi + Adenylylselenate  (cytosol)

2. Selenocystathionine L-homocysteine-lyase (deaminating) (rxn03379), EC 4.4.1.8
   H2O + Selenocystathionine → NH3 + Pyruvate + Selenohomocysteine  (cytosol)

3. Hydrogen selenide:NADP+ oxidoreductase (rxn11571), EC 1.8.1.-
   3 NADPH + 3 H+ + Selenite → 3 H2O + 3 NADP + Selenide  (cytosol)